One subsystem of ecoli_k12 (kshitijtandon/fisabio-gapseq-workshop), a genome-scale metabolic model of an organism or community that the file does not name: 3 reactions and 1 gene.

- ATP + Formate + Tetrahydrofolate => Phosphate + ADP + 10-Formyltetrahydrofolate in the cytosol. Formate:tetrahydrofolate ligase (ADP-forming) (EC 6.3.4.3), no gene assigned. KEGG R00943; MetaNetX MNXR99672.
- H2O + 5-10-Methenyltetrahydrofolate <=> H+ + 10-Formyltetrahydrofolate in the cytosol. 5,10-Methenyltetrahydrofolate 5-hydrolase(decyclizing) (EC 3.5.4.9), encoded by NP_415062.1. KEGG R01655; MetaNetX MNXR101748.
- NADP + 5-10-Methylenetetrahydrofolate <=> NADPH + 5-10-Methenyltetrahydrofolate in the cytosol. 5,10-methylenetetrahydrofolate:NADP+ oxidoreductase (EC 1.5.1.5), encoded by NP_415062.1. KEGG R01220; MetaNetX MNXR101749.

Subsystem: formate assimilation into 5,10-methylenetetrahydrofolate